AAA044N04_SEED_model (celawson87/reverseEcology): Exchange and demand reactions
Organism: an organism or community that the file does not name
55 reactions.

Boundary reactions, extracellular_0, both ways: met-L-ala-L; L-Valine; Ala-Leu; Thyminose; Gly-Cys; Phosphate; Gly-Tyr; Sulfate; Spermidine; Glycerol-3-phosphate; K+; Cys-Gly; ala-L-glu-L; gly-asp-L; H2S2O3; Ala-His; Gly-Leu; D-Ribose; ala-L-asp-L; Ala-Gln; L-Isoleucine; NH3; L-Leucine; HYXN; Fe2+; Cl-; BIOT; gly-glu-L; Mn2+; Gly-Gln; gly-asn-L; Cd2+; Cytosine; Ni2+; Hg2+; L-alanylglycine; Thiamin; Na+; Gly-Met; Uracil; Xylose; Cu2+; Pb; Gly-Phe; Urea; Putrescine; ala-L-Thr-L; gly-pro-L; Allantoin; Mg; fe3; H2O; CO2; O2.

Boundary reactions, cytosol_0, both ways: Biomass.